A KEGG organism pathway
Organism: Corynebacterium rhinophilum (Prokaryotes > Bacteria > Actinomycetota > Corynebacterium)
Projected from a reference pathway through KEGG orthologs, so not all of it need apply to this organism.
Only part of this genome's gene assignments is listed here.

## Reactions
Sulfate => Adenylyl sulfate. ATP + Sulfate <=> Diphosphate + Adenylyl sulfate (R00529, EC 2.7.7.4). Catalysed by sulfate adenylyltransferase subunit 1: QP973_011060; sulfate adenylyltransferase subunit 2: cysD (QP973_011065).
Hydrogen sulfide => L-Cysteine. O-Acetyl-L-serine + Hydrogen sulfide <=> L-Cysteine + Acetate (R00897, EC 2.5.1.47). Catalysed by cysteine synthase: cysK (QP973_010080).

The pathway described above: Sulfur cycle - Corynebacterium rhinophilum
KEGG pathway crhn01320
Class: Pathway map

## Modules complete in this genome
Cysteine biosynthesis, serine => cysteine (M00021)
